ecModel (SysBioChalmers/EnzymeConstrained_humanModels): Inositol phosphate metabolism (part 2 of 3)
Organism: Homo sapiens
432 reactions and 108 genes.

147. (No9) (HMR_6557No9)
   2.8607e-07 prot_Q32ZL2 [extracellular] + pmet_HMR_6557 [cytosol] -> 1-phosphatidyl-1D-myo-inositol-3,4-bisphosphate [cytosol] + Pi [cytosol]
   Genes: PLPPR5

148. (No10) (HMR_6557No10)
   2.8607e-07 prot_Q8TCD5 [extracellular] + pmet_HMR_6557 [cytosol] -> 1-phosphatidyl-1D-myo-inositol-3,4-bisphosphate [cytosol] + Pi [cytosol]
   Genes: NT5C

149. (No11) (HMR_6557No11)
   2.8607e-07 prot_Q9BX95 [extracellular] + pmet_HMR_6557 [cytosol] -> 1-phosphatidyl-1D-myo-inositol-3,4-bisphosphate [cytosol] + Pi [cytosol]
   Genes: SGPP1

150. (No12) (HMR_6557No12)
   2.8607e-07 prot_Q05D32 [extracellular] + pmet_HMR_6557 [cytosol] -> 1-phosphatidyl-1D-myo-inositol-3,4-bisphosphate [cytosol] + Pi [cytosol]
   Genes: CTDSPL2

151. (No13) (HMR_6557No13)
   2.8607e-07 prot_Q9Y217 [extracellular] + pmet_HMR_6557 [cytosol] -> 1-phosphatidyl-1D-myo-inositol-3,4-bisphosphate [cytosol] + Pi [cytosol]
   Genes: MTMR6

152. (No14) (HMR_6557No14)
   2.8607e-07 prot_O75319 [extracellular] + pmet_HMR_6557 [cytosol] -> 1-phosphatidyl-1D-myo-inositol-3,4-bisphosphate [cytosol] + Pi [cytosol]
   Genes: DUSP11

153. (No15) (HMR_6557No15)
   2.8607e-07 prot_A2A3K4 [extracellular] + pmet_HMR_6557 [cytosol] -> 1-phosphatidyl-1D-myo-inositol-3,4-bisphosphate [cytosol] + Pi [cytosol]
   Genes: PTPDC1

154. (No16) (HMR_6557No16)
   2.8607e-07 prot_Q8NBV4 [extracellular] + pmet_HMR_6557 [cytosol] -> 1-phosphatidyl-1D-myo-inositol-3,4-bisphosphate [cytosol] + Pi [cytosol]
   Genes: PLPP7

155. (No17) (HMR_6557No17)
   2.8607e-07 prot_Q8IWX5 [extracellular] + pmet_HMR_6557 [cytosol] -> 1-phosphatidyl-1D-myo-inositol-3,4-bisphosphate [cytosol] + Pi [cytosol]
   Genes: SGPP2

156. (No18) (HMR_6557No18)
   2.8607e-07 prot_Q8NCE2 [extracellular] + pmet_HMR_6557 [cytosol] -> 1-phosphatidyl-1D-myo-inositol-3,4-bisphosphate [cytosol] + Pi [cytosol]
   Genes: MTMR14

157. (No19) (HMR_6557No19)
   2.8607e-07 prot_O15357 [extracellular] + pmet_HMR_6557 [cytosol] -> 1-phosphatidyl-1D-myo-inositol-3,4-bisphosphate [cytosol] + Pi [cytosol]
   Genes: INPPL1

158. (No20) (HMR_6557No20)
   0.00019841 prot_Q10713 [extracellular] + pmet_HMR_6557 [cytosol] -> 1-phosphatidyl-1D-myo-inositol-3,4-bisphosphate [cytosol] + Pi [cytosol]
   Genes: PMPCA

159. (No21) (HMR_6557No21)
   1.712e-05 prot_Q9Y2H2 [extracellular] + pmet_HMR_6557 [cytosol] -> 1-phosphatidyl-1D-myo-inositol-3,4-bisphosphate [cytosol] + Pi [cytosol]
   Genes: INPP5F

160. (No22) (HMR_6557No22)
   2.8607e-07 prot_Q8WXK4 [extracellular] + pmet_HMR_6557 [cytosol] -> 1-phosphatidyl-1D-myo-inositol-3,4-bisphosphate [cytosol] + Pi [cytosol]
   Genes: ASB12

161. (No23) (HMR_6557No23)
   2.8607e-07 prot_Q9NPB1 [extracellular] + pmet_HMR_6557 [cytosol] -> 1-phosphatidyl-1D-myo-inositol-3,4-bisphosphate [cytosol] + Pi [cytosol]
   Genes: NT5M

162. (No24) (HMR_6557No24)
   2.8607e-07 prot_Q8IY26 [extracellular] + pmet_HMR_6557 [cytosol] -> 1-phosphatidyl-1D-myo-inositol-3,4-bisphosphate [cytosol] + Pi [cytosol]
   Genes: PLPP6

163. (No25) (HMR_6557No25)
   2.8607e-07 prot_Q9NTJ5 [extracellular] + pmet_HMR_6557 [cytosol] -> 1-phosphatidyl-1D-myo-inositol-3,4-bisphosphate [cytosol] + Pi [cytosol]
   Genes: SACM1L

164. (No26) (HMR_6557No26)
   2.8607e-07 prot_Q86V88 [extracellular] + pmet_HMR_6557 [cytosol] -> 1-phosphatidyl-1D-myo-inositol-3,4-bisphosphate [cytosol] + Pi [cytosol]
   Genes: MDP1

165. (No2) (HMR_6555No2)
   pmet_HMR_6555 [cytosol] + 1.7361 prot_O00459 [extracellular] -> ADP [cytosol] + H+ [cytosol] + phosphatidylinositol-3,4,5-trisphosphate [cytosol]
   Genes: PIK3R2

166. (No3) (HMR_6555No3)
   pmet_HMR_6555 [cytosol] + 1.7361 prot_P48736 [extracellular] -> ADP [cytosol] + H+ [cytosol] + phosphatidylinositol-3,4,5-trisphosphate [cytosol]
   Genes: PIK3CG

167. (No4) (HMR_6555No4)
   pmet_HMR_6555 [cytosol] + 1.7361 prot_Q92569 [extracellular] -> ADP [cytosol] + H+ [cytosol] + phosphatidylinositol-3,4,5-trisphosphate [cytosol]
   Genes: PIK3R3

168. (No5) (HMR_6555No5)
   pmet_HMR_6555 [cytosol] + 1.7361 prot_P42336 [extracellular] -> ADP [cytosol] + H+ [cytosol] + phosphatidylinositol-3,4,5-trisphosphate [cytosol]
   Genes: PIK3CA

169. (No6) (HMR_6555No6)
   pmet_HMR_6555 [cytosol] + 1.7361 prot_Q9UBK5 [extracellular] -> ADP [cytosol] + H+ [cytosol] + phosphatidylinositol-3,4,5-trisphosphate [cytosol]
   Genes: HCST

170. (No7) (HMR_6555No7)
   1.7361 prot_Q8WYR1 [extracellular] + pmet_HMR_6555 [cytosol] -> ADP [cytosol] + H+ [cytosol] + phosphatidylinositol-3,4,5-trisphosphate [cytosol]
   Genes: PIK3R5

171. (No8) (HMR_6555No8)
   pmet_HMR_6555 [cytosol] + 1.7361 prot_P27986 [extracellular] -> ADP [cytosol] + H+ [cytosol] + phosphatidylinositol-3,4,5-trisphosphate [cytosol]
   Genes: PIK3R1

172. (No9) (HMR_6555No9)
   pmet_HMR_6555 [cytosol] + 7.7809e-07 prot_O00329 [extracellular] -> ADP [cytosol] + H+ [cytosol] + phosphatidylinositol-3,4,5-trisphosphate [cytosol]
   Genes: PIK3CD

173. (No10) (HMR_6555No10)
   pmet_HMR_6555 [cytosol] + 1.7361 prot_Q5UE93 [extracellular] -> ADP [cytosol] + H+ [cytosol] + phosphatidylinositol-3,4,5-trisphosphate [cytosol]
   Genes: PIK3R6

174. (arm) (arm_HMR_6559)
   H2O + phosphatidylinositol-4,5-bisphosphate -> pmet_HMR_6559  (cytosol)
   Genes: PLCB4 or PLCH1 or PLCD4 or PLCL1 or PLCG1 or PLCB2 or PLCE1 or PLCZ1 or PLCH2 or PLCB3 or PLCL2 or PLCD3 or ENSG00000182621 or PLCD1 or ENSG00000197943 or PLCXD2

175. (No1) (HMR_6559No1)
   3.2051e-07 prot_Q15147 [extracellular] + pmet_HMR_6559 [cytosol] -> 1,2-diacylglycerol-LD-TAG pool [cytosol] + D-myo-inositol-1,4,5-trisphosphate [cytosol] + H+ [cytosol]
   Genes: PLCB4

176. (arm) (arm_HMR_6560)
   D-myo-inositol-1,4,5-trisphosphate + H2O -> pmet_HMR_6560  (cytosol)
   Genes: INPP5A or INPP5K or INPP5J

177. (No1) (HMR_6560No1)
   pmet_HMR_6560 [cytosol] + 9.6848e-07 prot_Q14642 [extracellular] -> 1D-myo-inositol-1,4-bisphosphate [cytosol] + Pi [cytosol]
   Genes: INPP5A

178. (No1) (HMR_6561No1)
   1D-myo-inositol-1,4-bisphosphate [cytosol] + H2O [cytosol] + 3.0547e-05 prot_P49441 [extracellular] -> 1D-myo-inositol-4-phosphate [cytosol] + Pi [cytosol]
   Genes: INPP1

179. (arm) (arm_HMR_6562)
   1D-myo-inositol-4-phosphate + H2O -> pmet_HMR_6562  (cytosol)
   Genes: BPNT2 or IMPA1 or IMPA2

180. (No1) (HMR_6562No1)
   1.712e-05 prot_Q9NX62 [extracellular] + pmet_HMR_6562 [cytosol] -> inositol [cytosol] + Pi [cytosol]
   Genes: BPNT2

181. (No2) (HMR_6562No2)
   1.712e-05 prot_P29218 [extracellular] + pmet_HMR_6562 [cytosol] -> inositol [cytosol] + Pi [cytosol]
   Genes: IMPA1

182. (No3) (HMR_6562No3)
   1.712e-05 prot_O14732 [extracellular] + pmet_HMR_6562 [cytosol] -> inositol [cytosol] + Pi [cytosol]
   Genes: IMPA2

183. (No2) (HMR_6560No2)
   pmet_HMR_6560 [cytosol] + 9.6848e-07 prot_Q9BT40 [extracellular] -> 1D-myo-inositol-1,4-bisphosphate [cytosol] + Pi [cytosol]
   Genes: INPP5K

184. (No3) (HMR_6560No3)
   pmet_HMR_6560 [cytosol] + 9.6848e-07 prot_Q15735 [extracellular] -> 1D-myo-inositol-1,4-bisphosphate [cytosol] + Pi [cytosol]
   Genes: INPP5J

185. (arm) (arm_HMR_6563)
   ATP + D-myo-inositol-1,4,5-trisphosphate -> pmet_HMR_6563  (cytosol)
   Genes: ITPKC or ITPKA or ITPKB

186. (No1) (HMR_6563No1)
   pmet_HMR_6563 [cytosol] + 0.00025253 prot_Q96DU7 [extracellular] -> 1D-myo-inositol-1,3,4,5-tetrakisphosphate [cytosol] + ADP [cytosol] + H+ [cytosol]
   Genes: ITPKC

187. (No1) (HMR_6564No1)
   1D-myo-inositol-1,3,4,5-tetrakisphosphate [cytosol] + H2O [cytosol] + 0.026455 prot_Q9UNW1 [extracellular] -> D-myo-inositol-1,4,5-trisphosphate [cytosol] + Pi [cytosol]
   Genes: MINPP1

188. (No1) (HMR_6573No1)
   ATP [cytosol] + D-myo-inositol-1,4,5-trisphosphate [cytosol] + 0.00014119 prot_Q8NFU5 [extracellular] -> 1D-myo-inositol-1,4,5,6-tetrakisphosphate [cytosol] + ADP [cytosol] + H+ [cytosol]
   Genes: IPMK

189. (No1) (HMR_6574No1)
   1D-myo-inositol-1,4,5,6-tetrakisphosphate [cytosol] + ATP [cytosol] + 0.00014119 prot_Q8NFU5 [extracellular] -> 1D-myo-inositol-1,3,4,5,6-pentakisphosphate [cytosol] + ADP [cytosol] + H+ [cytosol]
   Genes: IPMK

190. (No1) (HMR_6575No1)
   1D-myo-inositol-1,3,4,5,6-pentakisphosphate [cytosol] + ADP [cytosol] + H+ [cytosol] + 1.3889e-05 prot_Q13572 [extracellular] -> 1D-myo-inositol-3,4,5,6-tetrakisphosphate [cytosol] + ATP [cytosol]
   Genes: ITPK1

191. (reversible) (No1) (HMR_6575_REVNo1)
   1D-myo-inositol-3,4,5,6-tetrakisphosphate [cytosol] + ATP [cytosol] + 1.3889e-05 prot_Q13572 [extracellular] -> 1D-myo-inositol-1,3,4,5,6-pentakisphosphate [cytosol] + ADP [cytosol] + H+ [cytosol]
   Genes: ITPK1

192. (No1) (HMR_6576No1)
   1D-myo-inositol-1,3,4,5,6-pentakisphosphate [cytosol] + ATP [cytosol] + 0.00037844 prot_Q9H8X2 [extracellular] -> ADP [cytosol] + H+ [cytosol] + myo-inositol-hexakisphosphate [cytosol]
   Genes: IPPK

193. (arm) (arm_HMR_7652)
   ATP + myo-inositol-hexakisphosphate -> pmet_HMR_7652  (cytosol)
   Genes: IP6K2 or PPIP5K2 or IP6K3 or PPIP5K1 or IP6K1

194. (No1) (HMR_7652No1)
   pmet_HMR_7652 [cytosol] + 0.0092593 prot_Q9UHH9 [extracellular] -> 5-pp-inspP5 [cytosol] + ADP [cytosol]
   Genes: IP6K2

195. (arm) (arm_HMR_7655)
   5-pp-inspP5 + H2O -> pmet_HMR_7655  (cytosol)
   Genes: NUDT10 or NUDT4 or NUDT11 or NUDT3

196. (No1) (HMR_7655No1)
   pmet_HMR_7655 [cytosol] + 0.00034722 prot_Q8NFP7 [extracellular] -> H+ [cytosol] + myo-inositol-hexakisphosphate [cytosol] + Pi [cytosol]
   Genes: NUDT10

197. (No2) (HMR_7655No2)
   pmet_HMR_7655 [cytosol] + 1.1574e-06 prot_Q9NZJ9 [extracellular] -> H+ [cytosol] + myo-inositol-hexakisphosphate [cytosol] + Pi [cytosol]
   Genes: NUDT4

198. (No3) (HMR_7655No3)
   pmet_HMR_7655 [cytosol] + 0.00034722 prot_Q96G61 [extracellular] -> H+ [cytosol] + myo-inositol-hexakisphosphate [cytosol] + Pi [cytosol]
   Genes: NUDT11

199. (No4) (HMR_7655No4)
   pmet_HMR_7655 [cytosol] + 1.1574e-06 prot_O95989 [extracellular] -> H+ [cytosol] + myo-inositol-hexakisphosphate [cytosol] + Pi [cytosol]
   Genes: NUDT3

200. (arm) (arm_HMR_7656)
   5-pp-inspP5 + ATP -> pmet_HMR_7656  (cytosol)
   Genes: PPIP5K2 or PPIP5K1

201. (No1) (HMR_7656No1)
   7.3099e-06 prot_O43314 [extracellular] + pmet_HMR_7656 [cytosol] -> 1D-myo-inositol-bisdiphosphate-tetrakisphosphate [cytosol] + ADP [cytosol]
   Genes: PPIP5K2

202. (arm) (arm_HMR_8835)
   1D-myo-inositol-bisdiphosphate-tetrakisphosphate + 2 H2O -> pmet_HMR_8835  (cytosol)
   Genes: IP6K2 or PPIP5K2 or IP6K3 or PPIP5K1 or IP6K1

203. (No1) (HMR_8835No1)
   0.0092593 prot_Q9UHH9 [extracellular] + pmet_HMR_8835 [cytosol] -> 1D-myo-inositol-1,3,4,5,6-pentakisphosphate [cytosol] + Pi [cytosol] + PPi [cytosol]
   Genes: IP6K2

204. (No2) (HMR_8835No2)
   7.3099e-06 prot_O43314 [extracellular] + pmet_HMR_8835 [cytosol] -> 1D-myo-inositol-1,3,4,5,6-pentakisphosphate [cytosol] + Pi [cytosol] + PPi [cytosol]
   Genes: PPIP5K2

205. (No3) (HMR_8835No3)
   0.0092593 prot_Q96PC2 [extracellular] + pmet_HMR_8835 [cytosol] -> 1D-myo-inositol-1,3,4,5,6-pentakisphosphate [cytosol] + Pi [cytosol] + PPi [cytosol]
   Genes: IP6K3

206. (No4) (HMR_8835No4)
   7.3099e-06 prot_Q6PFW1 [extracellular] + pmet_HMR_8835 [cytosol] -> 1D-myo-inositol-1,3,4,5,6-pentakisphosphate [cytosol] + Pi [cytosol] + PPi [cytosol]
   Genes: PPIP5K1

207. (No5) (HMR_8835No5)
   0.0092593 prot_Q92551 [extracellular] + pmet_HMR_8835 [cytosol] -> 1D-myo-inositol-1,3,4,5,6-pentakisphosphate [cytosol] + Pi [cytosol] + PPi [cytosol]
   Genes: IP6K1

208. Diphosphoinositol-1, 3, 4, 6-Tetrakisphosphate Diphosphohydrolase (arm) (arm_PMI1346PH)
   1D-myo-inositol-bisdiphosphate-tetrakisphosphate + H2O -> pmet_PMI1346PH  (cytosol)
   Genes: IP6K3 or IP6K1

209. Diphosphoinositol-1, 3, 4, 6-Tetrakisphosphate Diphosphohydrolase (No1) (PMI1346PHNo1)
   0.0092593 prot_Q96PC2 [extracellular] + pmet_PMI1346PH [cytosol] -> 1D-myo-inositol-1,3,4,5,6-pentakisphosphate [cytosol] + H+ [cytosol] + Pi [cytosol]
   Genes: IP6K3

210. Diphosphoinositol-1, 3, 4, 6-Tetrakisphosphate Diphosphohydrolase (No2) (PMI1346PHNo2)
   0.0092593 prot_Q92551 [extracellular] + pmet_PMI1346PH [cytosol] -> 1D-myo-inositol-1,3,4,5,6-pentakisphosphate [cytosol] + H+ [cytosol] + Pi [cytosol]
   Genes: IP6K1

211. (No2) (HMR_7656No2)
   7.3099e-06 prot_Q6PFW1 [extracellular] + pmet_HMR_7656 [cytosol] -> 1D-myo-inositol-bisdiphosphate-tetrakisphosphate [cytosol] + ADP [cytosol]
   Genes: PPIP5K1

212. (No2) (HMR_7652No2)
   pmet_HMR_7652 [cytosol] + 7.3099e-06 prot_O43314 [extracellular] -> 5-pp-inspP5 [cytosol] + ADP [cytosol]
   Genes: PPIP5K2

213. (No3) (HMR_7652No3)
   pmet_HMR_7652 [cytosol] + 0.0092593 prot_Q96PC2 [extracellular] -> 5-pp-inspP5 [cytosol] + ADP [cytosol]
   Genes: IP6K3

214. (No4) (HMR_7652No4)
   pmet_HMR_7652 [cytosol] + 7.3099e-06 prot_Q6PFW1 [extracellular] -> 5-pp-inspP5 [cytosol] + ADP [cytosol]
   Genes: PPIP5K1

215. (No5) (HMR_7652No5)
   pmet_HMR_7652 [cytosol] + 0.0092593 prot_Q92551 [extracellular] -> 5-pp-inspP5 [cytosol] + ADP [cytosol]
   Genes: IP6K1

216. (arm) (arm_HMR_6565)
   1D-myo-inositol-1,3,4,5-tetrakisphosphate + H2O -> pmet_HMR_6565  (cytosol)
   Genes: INPP5A or INPP5K or INPP5D or INPP5J

217. (No1) (HMR_6565No1)
   9.6848e-07 prot_Q14642 [extracellular] + pmet_HMR_6565 [cytosol] -> 1D-myo-inositol-1,3,4-trisphosphate [cytosol] + Pi [cytosol]
   Genes: INPP5A

218. (No1) (HMR_6566No1)
   1D-myo-inositol-1,3,4-trisphosphate [cytosol] + ATP [cytosol] + 7.7809e-07 prot_Q13572 [extracellular] -> 1D-myo-inositol-1,3,4,5-tetrakisphosphate [cytosol] + ADP [cytosol] + H+ [cytosol]
   Genes: ITPK1

219. (No1) (HMR_6567No1)
   1D-myo-inositol-1,3,4-trisphosphate [cytosol] + ATP [cytosol] + 7.7809e-07 prot_Q13572 [extracellular] -> 1D-myo-inositol-1,3,4,6-tetrakisphosphate [cytosol] + ADP [cytosol] + H+ [cytosol]
   Genes: ITPK1

220. (No1) (HMR_6568No1)
   1D-myo-inositol-1,3,4,6-tetrakisphosphate [cytosol] + ATP [cytosol] + 0.00014119 prot_Q8NFU5 [extracellular] -> 1D-myo-inositol-1,3,4,5,6-pentakisphosphate [cytosol] + ADP [cytosol] + H+ [cytosol]
   Genes: IPMK

221. (No1) (HMR_6569No1)
   1D-myo-inositol-1,3,4-trisphosphate [cytosol] + H2O [cytosol] + 3.0547e-05 prot_P49441 [extracellular] -> 1D-myo-inositol-3,4-bisphosphate [cytosol] + Pi [cytosol]
   Genes: INPP1

222. (arm) (arm_HMR_6570)
   1D-myo-inositol-3,4-bisphosphate + H2O -> pmet_HMR_6570  (cytosol)
   Genes: INPP4A or INPP4B

223. (No1) (HMR_6570No1)
   2.8607e-07 prot_Q96PE3 [extracellular] + pmet_HMR_6570 [cytosol] -> 1D-myo-inositol-3-phosphate [cytosol] + Pi [cytosol]
   Genes: INPP4A

224. (No2) (HMR_6570No2)
   2.8607e-07 prot_O15327 [extracellular] + pmet_HMR_6570 [cytosol] -> 1D-myo-inositol-3-phosphate [cytosol] + Pi [cytosol]
   Genes: INPP4B

225. (No2) (HMR_6565No2)
   9.6848e-07 prot_Q9BT40 [extracellular] + pmet_HMR_6565 [cytosol] -> 1D-myo-inositol-1,3,4-trisphosphate [cytosol] + Pi [cytosol]
   Genes: INPP5K

226. (No3) (HMR_6565No3)
   pmet_HMR_6565 [cytosol] + 2.8607e-07 prot_Q92835 [extracellular] -> 1D-myo-inositol-1,3,4-trisphosphate [cytosol] + Pi [cytosol]
   Genes: INPP5D

227. (No4) (HMR_6565No4)
   9.6848e-07 prot_Q15735 [extracellular] + pmet_HMR_6565 [cytosol] -> 1D-myo-inositol-1,3,4-trisphosphate [cytosol] + Pi [cytosol]
   Genes: INPP5J

228. (No2) (HMR_6563No2)
   pmet_HMR_6563 [cytosol] + 0.00025253 prot_P23677 [extracellular] -> 1D-myo-inositol-1,3,4,5-tetrakisphosphate [cytosol] + ADP [cytosol] + H+ [cytosol]
   Genes: ITPKA

229. (No3) (HMR_6563No3)
   pmet_HMR_6563 [cytosol] + 0.00025253 prot_P27987 [extracellular] -> 1D-myo-inositol-1,3,4,5-tetrakisphosphate [cytosol] + ADP [cytosol] + H+ [cytosol]
   Genes: ITPKB

230. (No2) (HMR_6559No2)
   3.2051e-07 prot_Q4KWH8 [extracellular] + pmet_HMR_6559 [cytosol] -> 1,2-diacylglycerol-LD-TAG pool [cytosol] + D-myo-inositol-1,4,5-trisphosphate [cytosol] + H+ [cytosol]
   Genes: PLCH1

231. (No3) (HMR_6559No3)
   3.2051e-07 prot_Q9BRC7 [extracellular] + pmet_HMR_6559 [cytosol] -> 1,2-diacylglycerol-LD-TAG pool [cytosol] + D-myo-inositol-1,4,5-trisphosphate [cytosol] + H+ [cytosol]
   Genes: PLCD4

232. (No4) (HMR_6559No4)
   3.2051e-07 prot_Q15111 [extracellular] + pmet_HMR_6559 [cytosol] -> 1,2-diacylglycerol-LD-TAG pool [cytosol] + D-myo-inositol-1,4,5-trisphosphate [cytosol] + H+ [cytosol]
   Genes: PLCL1

233. (No5) (HMR_6559No5)
   3.2051e-07 prot_P19174 [extracellular] + pmet_HMR_6559 [cytosol] -> 1,2-diacylglycerol-LD-TAG pool [cytosol] + D-myo-inositol-1,4,5-trisphosphate [cytosol] + H+ [cytosol]
   Genes: PLCG1

234. (No6) (HMR_6559No6)
   3.2051e-07 prot_Q00722 [extracellular] + pmet_HMR_6559 [cytosol] -> 1,2-diacylglycerol-LD-TAG pool [cytosol] + D-myo-inositol-1,4,5-trisphosphate [cytosol] + H+ [cytosol]
   Genes: PLCB2

235. (No7) (HMR_6559No7)
   3.2051e-07 prot_Q9P212 [extracellular] + pmet_HMR_6559 [cytosol] -> 1,2-diacylglycerol-LD-TAG pool [cytosol] + D-myo-inositol-1,4,5-trisphosphate [cytosol] + H+ [cytosol]
   Genes: PLCE1

236. (No8) (HMR_6559No8)
   3.2051e-07 prot_Q86YW0 [extracellular] + pmet_HMR_6559 [cytosol] -> 1,2-diacylglycerol-LD-TAG pool [cytosol] + D-myo-inositol-1,4,5-trisphosphate [cytosol] + H+ [cytosol]
   Genes: PLCZ1

237. (No9) (HMR_6559No9)
   3.2051e-07 prot_O75038 [extracellular] + pmet_HMR_6559 [cytosol] -> 1,2-diacylglycerol-LD-TAG pool [cytosol] + D-myo-inositol-1,4,5-trisphosphate [cytosol] + H+ [cytosol]
   Genes: PLCH2

238. (No10) (HMR_6559No10)
   3.2051e-07 prot_Q01970 [extracellular] + pmet_HMR_6559 [cytosol] -> 1,2-diacylglycerol-LD-TAG pool [cytosol] + D-myo-inositol-1,4,5-trisphosphate [cytosol] + H+ [cytosol]
   Genes: PLCB3

239. (No11) (HMR_6559No11)
   3.2051e-07 prot_Q9UPR0 [extracellular] + pmet_HMR_6559 [cytosol] -> 1,2-diacylglycerol-LD-TAG pool [cytosol] + D-myo-inositol-1,4,5-trisphosphate [cytosol] + H+ [cytosol]
   Genes: PLCL2

240. (No12) (HMR_6559No12)
   3.2051e-07 prot_Q8N3E9 [extracellular] + pmet_HMR_6559 [cytosol] -> 1,2-diacylglycerol-LD-TAG pool [cytosol] + D-myo-inositol-1,4,5-trisphosphate [cytosol] + H+ [cytosol]
   Genes: PLCD3

241. (No13) (HMR_6559No13)
   3.2051e-07 prot_Q9NQ66 [extracellular] + pmet_HMR_6559 [cytosol] -> 1,2-diacylglycerol-LD-TAG pool [cytosol] + D-myo-inositol-1,4,5-trisphosphate [cytosol] + H+ [cytosol]
   Genes: ENSG00000182621

242. (No14) (HMR_6559No14)
   3.2051e-07 prot_P51178 [extracellular] + pmet_HMR_6559 [cytosol] -> 1,2-diacylglycerol-LD-TAG pool [cytosol] + D-myo-inositol-1,4,5-trisphosphate [cytosol] + H+ [cytosol]
   Genes: PLCD1

243. (No15) (HMR_6559No15)
   3.2051e-07 prot_P16885 [extracellular] + pmet_HMR_6559 [cytosol] -> 1,2-diacylglycerol-LD-TAG pool [cytosol] + D-myo-inositol-1,4,5-trisphosphate [cytosol] + H+ [cytosol]
   Genes: ENSG00000197943

244. (No16) (HMR_6559No16)
   3.2051e-07 prot_Q0VAA5 [extracellular] + pmet_HMR_6559 [cytosol] -> 1,2-diacylglycerol-LD-TAG pool [cytosol] + D-myo-inositol-1,4,5-trisphosphate [cytosol] + H+ [cytosol]
   Genes: PLCXD2

245. (No2) (HMR_6556No2)
   1.0767e-06 prot_P60484 [extracellular] + pmet_HMR_6556 [cytosol] -> phosphatidylinositol-4,5-bisphosphate [cytosol] + Pi [cytosol]
   Genes: PTEN

246. (No2) (HMR_6595No2)
   0.00060106 prot_Q99755 [extracellular] + pmet_HMR_6595 [cytosol] -> ADP [cytosol] + H+ [cytosol] + phosphatidylinositol-3,4,5-trisphosphate [cytosol]
   Genes: PIP5K1A

247. (No3) (HMR_6595No3)
   0.00060106 prot_Q5T9C9 [extracellular] + pmet_HMR_6595 [cytosol] -> ADP [cytosol] + H+ [cytosol] + phosphatidylinositol-3,4,5-trisphosphate [cytosol]
   Genes: PIP5KL1

248. (No4) (HMR_6595No4)
   0.00060106 prot_O60331 [extracellular] + pmet_HMR_6595 [cytosol] -> ADP [cytosol] + H+ [cytosol] + phosphatidylinositol-3,4,5-trisphosphate [cytosol]
   Genes: PIP5K1C

249. (No2) (HMR_6553No2)
   pmet_HMR_6553 [cytosol] + 2.8607e-07 prot_Q86T03 [extracellular] -> 1-phosphatidyl-1D-myo-inositol-5-phosphate [cytosol] + Pi [cytosol]
   Genes: PIP4P1

250. (No2) (HMR_6551No2)
   pmet_HMR_6551 [cytosol] + 0.00060106 prot_Q99755 [extracellular] -> ADP [cytosol] + H+ [cytosol] + phosphatidylinositol-4,5-bisphosphate [cytosol]
   Genes: PIP5K1A

251. (No3) (HMR_6551No3)
   pmet_HMR_6551 [cytosol] + 0.00060106 prot_Q5T9C9 [extracellular] -> ADP [cytosol] + H+ [cytosol] + phosphatidylinositol-4,5-bisphosphate [cytosol]
   Genes: PIP5KL1

252. (No4) (HMR_6551No4)
   pmet_HMR_6551 [cytosol] + 0.00060106 prot_O60331 [extracellular] -> ADP [cytosol] + H+ [cytosol] + phosphatidylinositol-4,5-bisphosphate [cytosol]
   Genes: PIP5K1C

253. (arm) (arm_HMR_8822)
   1-phosphatidyl-1D-myo-inositol-4-phosphate + H2O -> pmet_HMR_8822  (cytosol)
   Genes: PLCB4 or PLCH1 or PLCD4 or PLCL1 or PLCG1 or PLCB2 or PLCE1 or PLCZ1 or PLCH2 or PLCB3 or PLCL2 or PLCD3 or ENSG00000182621 or PLCD1 or ENSG00000197943 or PLCXD2

254. (No1) (HMR_8822No1)
   3.2051e-07 prot_Q15147 [extracellular] + pmet_HMR_8822 [cytosol] -> 1,2-diacylglycerol-LD-TAG pool [cytosol] + 1D-myo-inositol-1,4-bisphosphate [cytosol] + H+ [cytosol]
   Genes: PLCB4

255. (No2) (HMR_8822No2)
   3.2051e-07 prot_Q4KWH8 [extracellular] + pmet_HMR_8822 [cytosol] -> 1,2-diacylglycerol-LD-TAG pool [cytosol] + 1D-myo-inositol-1,4-bisphosphate [cytosol] + H+ [cytosol]
   Genes: PLCH1

256. (No3) (HMR_8822No3)
   3.2051e-07 prot_Q9BRC7 [extracellular] + pmet_HMR_8822 [cytosol] -> 1,2-diacylglycerol-LD-TAG pool [cytosol] + 1D-myo-inositol-1,4-bisphosphate [cytosol] + H+ [cytosol]
   Genes: PLCD4

257. (No4) (HMR_8822No4)
   3.2051e-07 prot_Q15111 [extracellular] + pmet_HMR_8822 [cytosol] -> 1,2-diacylglycerol-LD-TAG pool [cytosol] + 1D-myo-inositol-1,4-bisphosphate [cytosol] + H+ [cytosol]
   Genes: PLCL1

258. (No5) (HMR_8822No5)
   3.2051e-07 prot_P19174 [extracellular] + pmet_HMR_8822 [cytosol] -> 1,2-diacylglycerol-LD-TAG pool [cytosol] + 1D-myo-inositol-1,4-bisphosphate [cytosol] + H+ [cytosol]
   Genes: PLCG1

259. (No6) (HMR_8822No6)
   3.2051e-07 prot_Q00722 [extracellular] + pmet_HMR_8822 [cytosol] -> 1,2-diacylglycerol-LD-TAG pool [cytosol] + 1D-myo-inositol-1,4-bisphosphate [cytosol] + H+ [cytosol]
   Genes: PLCB2

260. (No7) (HMR_8822No7)
   3.2051e-07 prot_Q9P212 [extracellular] + pmet_HMR_8822 [cytosol] -> 1,2-diacylglycerol-LD-TAG pool [cytosol] + 1D-myo-inositol-1,4-bisphosphate [cytosol] + H+ [cytosol]
   Genes: PLCE1

261. (No8) (HMR_8822No8)
   3.2051e-07 prot_Q86YW0 [extracellular] + pmet_HMR_8822 [cytosol] -> 1,2-diacylglycerol-LD-TAG pool [cytosol] + 1D-myo-inositol-1,4-bisphosphate [cytosol] + H+ [cytosol]
   Genes: PLCZ1

262. (No9) (HMR_8822No9)
   3.2051e-07 prot_O75038 [extracellular] + pmet_HMR_8822 [cytosol] -> 1,2-diacylglycerol-LD-TAG pool [cytosol] + 1D-myo-inositol-1,4-bisphosphate [cytosol] + H+ [cytosol]
   Genes: PLCH2

263. (No10) (HMR_8822No10)
   3.2051e-07 prot_Q01970 [extracellular] + pmet_HMR_8822 [cytosol] -> 1,2-diacylglycerol-LD-TAG pool [cytosol] + 1D-myo-inositol-1,4-bisphosphate [cytosol] + H+ [cytosol]
   Genes: PLCB3

264. (No11) (HMR_8822No11)
   3.2051e-07 prot_Q9UPR0 [extracellular] + pmet_HMR_8822 [cytosol] -> 1,2-diacylglycerol-LD-TAG pool [cytosol] + 1D-myo-inositol-1,4-bisphosphate [cytosol] + H+ [cytosol]
   Genes: PLCL2

265. (No12) (HMR_8822No12)
   3.2051e-07 prot_Q8N3E9 [extracellular] + pmet_HMR_8822 [cytosol] -> 1,2-diacylglycerol-LD-TAG pool [cytosol] + 1D-myo-inositol-1,4-bisphosphate [cytosol] + H+ [cytosol]
   Genes: PLCD3

266. (No13) (HMR_8822No13)
   3.2051e-07 prot_Q9NQ66 [extracellular] + pmet_HMR_8822 [cytosol] -> 1,2-diacylglycerol-LD-TAG pool [cytosol] + 1D-myo-inositol-1,4-bisphosphate [cytosol] + H+ [cytosol]
   Genes: ENSG00000182621

267. (No14) (HMR_8822No14)
   3.2051e-07 prot_P51178 [extracellular] + pmet_HMR_8822 [cytosol] -> 1,2-diacylglycerol-LD-TAG pool [cytosol] + 1D-myo-inositol-1,4-bisphosphate [cytosol] + H+ [cytosol]
   Genes: PLCD1

268. (No15) (HMR_8822No15)
   3.2051e-07 prot_P16885 [extracellular] + pmet_HMR_8822 [cytosol] -> 1,2-diacylglycerol-LD-TAG pool [cytosol] + 1D-myo-inositol-1,4-bisphosphate [cytosol] + H+ [cytosol]
   Genes: ENSG00000197943

269. (No16) (HMR_8822No16)
   3.2051e-07 prot_Q0VAA5 [extracellular] + pmet_HMR_8822 [cytosol] -> 1,2-diacylglycerol-LD-TAG pool [cytosol] + 1D-myo-inositol-1,4-bisphosphate [cytosol] + H+ [cytosol]
   Genes: PLCXD2

270. (No2) (HMR_6550No2)
   pmet_HMR_6550 [cytosol] + 1.0767e-06 prot_P60484 [extracellular] -> 1-phosphatidyl-1D-myo-inositol-4-phosphate [cytosol] + Pi [cytosol]
   Genes: PTEN

271. (No2) (HMR_8813No2)
   0.00060106 prot_Q99755 [extracellular] + pmet_HMR_8813 [cytosol] -> 1-phosphatidyl-1D-myo-inositol-3,4-bisphosphate [cytosol] + ADP [cytosol] + H+ [cytosol]
   Genes: PIP5K1A

272. (No3) (HMR_8813No3)
   0.00060106 prot_Q5T9C9 [extracellular] + pmet_HMR_8813 [cytosol] -> 1-phosphatidyl-1D-myo-inositol-3,4-bisphosphate [cytosol] + ADP [cytosol] + H+ [cytosol]
   Genes: PIP5KL1

273. (No4) (HMR_8813No4)
   0.00060106 prot_O60331 [extracellular] + pmet_HMR_8813 [cytosol] -> 1-phosphatidyl-1D-myo-inositol-3,4-bisphosphate [cytosol] + ADP [cytosol] + H+ [cytosol]
   Genes: PIP5K1C

274. (arm) (arm_HMR_8815)
   1-phosphatidyl-1D-myo-inositol-3-phosphate + ATP -> pmet_HMR_8815  (cytosol)
   Genes: PIP5K1B or PIP5K1A or PIP5KL1 or PIP5K1C

275. (No1) (HMR_8815No1)
   0.00060106 prot_O14986 [extracellular] + pmet_HMR_8815 [cytosol] -> ADP [cytosol] + H+ [cytosol] + phosphatidylinositol-3,5-bisphosphate [cytosol]
   Genes: PIP5K1B

276. (No2) (HMR_8815No2)
   0.00060106 prot_Q99755 [extracellular] + pmet_HMR_8815 [cytosol] -> ADP [cytosol] + H+ [cytosol] + phosphatidylinositol-3,5-bisphosphate [cytosol]
   Genes: PIP5K1A

277. (No3) (HMR_8815No3)
   0.00060106 prot_Q5T9C9 [extracellular] + pmet_HMR_8815 [cytosol] -> ADP [cytosol] + H+ [cytosol] + phosphatidylinositol-3,5-bisphosphate [cytosol]
   Genes: PIP5KL1

278. (No4) (HMR_8815No4)
   0.00060106 prot_O60331 [extracellular] + pmet_HMR_8815 [cytosol] -> ADP [cytosol] + H+ [cytosol] + phosphatidylinositol-3,5-bisphosphate [cytosol]
   Genes: PIP5K1C

279. (No2) (HMR_6545No2)
   pmet_HMR_6545 [cytosol] + 1.5432e-05 prot_Q9NRX4 [extracellular] -> 1-phosphatidyl-1D-myo-inositol-3-phosphate [cytosol] + Pi [cytosol]
   Genes: PHPT1

280. (No3) (HMR_6545No3)
   pmet_HMR_6545 [cytosol] + 2.8607e-07 prot_Q13613 [extracellular] -> 1-phosphatidyl-1D-myo-inositol-3-phosphate [cytosol] + Pi [cytosol]
   Genes: MTMR1

281. (No4) (HMR_6545No4)
   pmet_HMR_6545 [cytosol] + 2.8607e-07 prot_Q13614 [extracellular] -> 1-phosphatidyl-1D-myo-inositol-3-phosphate [cytosol] + Pi [cytosol]
   Genes: MTMR2

282. (No5) (HMR_6545No5)
   pmet_HMR_6545 [cytosol] + 2.8607e-07 prot_Q96EF0 [extracellular] -> 1-phosphatidyl-1D-myo-inositol-3-phosphate [cytosol] + Pi [cytosol]
   Genes: MTMR8

283. (No6) (HMR_6545No6)
   pmet_HMR_6545 [cytosol] + 2.8607e-07 prot_Q63HR2 [extracellular] -> 1-phosphatidyl-1D-myo-inositol-3-phosphate [cytosol] + Pi [cytosol]
   Genes: TNS2

284. (No7) (HMR_6545No7)
   pmet_HMR_6545 [cytosol] + 2.8607e-07 prot_Q86UY8 [extracellular] -> 1-phosphatidyl-1D-myo-inositol-3-phosphate [cytosol] + Pi [cytosol]
   Genes: NT5DC3

285. (No8) (HMR_6545No8)
   pmet_HMR_6545 [cytosol] + 2.8607e-07 prot_Q92562 [extracellular] -> 1-phosphatidyl-1D-myo-inositol-3-phosphate [cytosol] + Pi [cytosol]
   Genes: FIG4

286. (No9) (HMR_6545No9)
   pmet_HMR_6545 [cytosol] + 2.8607e-07 prot_Q32ZL2 [extracellular] -> 1-phosphatidyl-1D-myo-inositol-3-phosphate [cytosol] + Pi [cytosol]
   Genes: PLPPR5